AGORA 1.03 Ruminococcus sp. 5_1_39BFAA, a genome-scale metabolic model of Ruminococcus sp. 5_1_39BFAA: subsystems with one or two reactions

Tropane, piperidine and pyridine alkaloid biosynthesis
- L-allysine -> H2O + H+ + 1-piperideine-6-carboxylate in the cytosol. 2-Aminoadipate 6-semialdehyde (EC 1.2.1.31, 1.4.1.18), no gene assigned.

Fatty acid oxidation
- acyl carrier protein + Acetyl-CoA <-> Acetyl-ACP + CoA in the cytosol. Acetyl Coenzyme A Acp Transacylase (EC 2.3.1.-, 2.3.1.179, 2.3.1.180), encoded by 457412.4.peg.689.
- acyl carrier protein + Malonyl-CoA <-> CoA + Malonyl-[acyl-carrier protein] in the cytosol. Malonyl Coenzyme A-Acp Transacylase (EC 2.3.1.-, 2.3.1.0, 2.3.1.39), encoded by 457412.4.peg.691.

Glutathione metabolism
- L-cysteinylglycine + H2O -> L-cysteine + Glycine in the cytosol. Alanyl Aminopeptidase (Cys-Gly) (EC 3.4.11.1, 3.4.11.2, 3.4.11.23), encoded by 457412.4.peg.1317 or 457412.4.peg.2822 or 457412.4.peg.481 or 457412.4.peg.514 or 457412.4.peg.8.

Nitrogen metabolism
- Carbamate + 2 H+ <-> CO2 + Ammonium in the cytosol. carbamate hydro-lyase, no gene assigned.

Benzoate degradation
- 2-Carboxy-2,5-dihydro-5-oxofuran-2-acetate + H+ -> 5-Oxo-4,5-dihydrofuran-2-acetate + CO2 in the cytosol. 4-carboxymuconolactone decarboxylase (EC 4.1.1.44), encoded by 457412.4.peg.475.
- 5-Oxo-4,5-dihydrofuran-2-acetate + H2O -> 3-Oxoadipate + H+ in the cytosol. 3-oxoadipate enol-lactone hydrolase (EC 3.1.1.24), encoded by 457412.4.peg.2436.

Methane metabolism
- CoM-S-S-CoB + Dihydromethanophenazine <-> Coenzyme B + Coenzyme M + Methanophenazine in the cytosol. Coenzyme B:coenzyme M:methanophenazine oxidoreductase, encoded by 457412.4.peg.232 and 457412.4.peg.233 and 457412.4.peg.234.

Nucleotide sugar metabolism
- dTTP + D-Glucose 1-phosphate + H+ -> dTDP-glucose(2-) + Diphosphate in the cytosol. Glucose-1-Phosphate Thymidylyltransferase (EC 2.7.7.24), encoded by 457412.4.peg.2997 or 457412.4.peg.957.
- dTDP-glucose(2-) -> dTDP-4-dehydro-6-deoxy-alpha-D-glucose(2-) + H2O in the cytosol. DTDPglucose 4, 6-Dehydratase (EC 4.2.1.46), encoded by 457412.4.peg.2998 or 457412.4.peg.954.

Lipopolysaccharide biosynthesis
- phosphate + Sucrose <-> D-Fructose + D-Glucose 1-phosphate in the cytosol. Glucosyltransferase IV, reversible, encoded by 457412.4.peg.645.
- dTDP-4-dehydro-6-deoxy-L-mannose(2-) + H+ + NADPH <-> dTDP-L-rhamnose + NADP+ in the cytosol. dTDP-4-dehydrorhamnose reductase, reversible, encoded by 457412.4.peg.2999 or 457412.4.peg.953.

tRNA Charging
- L-Glutamyl-tRNA(Glu) + H+ + NADPH -> L-Glutamate 1-semialdehyde + NADP+ + tRNA (Glu) in the cytosol. glutamyl-tRNA reductase (EC 1.2.1.70), encoded by 457412.4.peg.1190.
- ATP + L-glutamate(1-) + tRNA (Glu) -> AMP + L-Glutamyl-tRNA(Glu) + Diphosphate in the cytosol. Glutamyl-tRNA synthetase (EC 6.1.1, 6.1.1.17, 6.1.1.24), encoded by 457412.4.peg.684.

Tetrahydrobiopterin metabolism
- GTP + H2O -> 7,8-dihydroneopterin 3-triphosphate(4-) + Formate + H+ in the cytosol. GTP Cyclohydrolase I (EC 3.5.4.16), encoded by 457412.4.peg.1257.

Miscellaneous
- CO2 + H2O <-> H+ + Bicarbonate in the cytosol. Carboxylic Acid Dissociation, no gene assigned.

Squalene and cholesterol synthesis
- Isopentenyl diphosphate <-> Dimethylallyl diphosphate in the cytosol. Isopentenyl-Diphosphate D-Isomerase (EC 5.3.3.2), encoded by 457412.4.peg.3295.

Ubiquinone and other terpenoid-quinone biosynthesis
- 3-Octaprenyl-4-hydroxybenzoate + H+ -> 2-Octaprenylphenol + CO2 in the cytosol. Octaprenyl-hydroxybenzoate decarboxylase (EC 4.1.1.98), encoded by 457412.4.peg.2943.

Oxidative phosphorylation
- H2O + Diphosphate -> H+ + 2 phosphate in the cytosol. Inorganic Diphosphatase (EC 3.6.1.1), encoded by 457412.4.peg.3254.

Others
- 5-Hydroxyisourate + H2O <-> (R)-Allantoin + CO2 in the cytosol. RE3351C, no gene assigned.

Selenoamino acid metabolism
- ATP + H2O + Selenide -> AMP + phosphate + Selenophosphate in the cytosol. Selenophosphate Synthase (EC 2.7.9.3), encoded by 457412.4.peg.2978.

ROS detoxification
- Hydrogen peroxide + Reduced thioredoxin -> 2 H2O + Oxidized thioredoxin in the cytosol. hydrogen peroxide reductase (thioredoxin) (EC 1.11.1.15, 1.11.1.16), encoded by 457412.4.peg.1613 or 457412.4.peg.1624 or 457412.4.peg.1673 or (457412.4.peg.3372 and 457412.4.peg.3376).